Pyrimidine catabolism in Streptococcus pneumoniae SPAR27
Subsystem of AGORA2 Streptococcus pneumoniae SPAR27, a genome-scale metabolic model of Streptococcus pneumoniae SPAR27, version 2.01. It holds 7 reactions and 7 genes.

1. DCMP Deaminase (DCMPDA), EC 3.5.4.12
   dCMP + H2O + H+ <-> dUMP + Ammonium  (cytosol)
   Genes: SPAR27_RS06765
   Rhea 22927; KEGG R01663; MetaNetX MNXR97185

2. Deoxycytidine Deaminase (DCYTD), EC 3.5.4.5
   Deoxycytidine + H2O + H+ -> Deoxyuridine + Ammonium  (cytosol)
   Genes: SPAR27_RS07200
   Rhea 13436; KEGG R02485; MetaNetX MNXR97207

3. NAD dependent dihydoorotic acid dehydrogenase (DHORDnad)
   (S)-dihydroorotate + NAD+ -> H+ + NADH + Orotate  (cytosol)
   Genes: 1159209.3.917_10.peg or 1159209.3.918_11.peg

4. DUTP Diphosphatase (DUTPDP), EC 3.6.1.-, 3.6.1.23, 3.6.1.9
   dUTP + H2O -> dUMP + H+ + Diphosphate  (cytosol)
   Genes: SPAR27_RS03670
   Rhea 10251; KEGG R02100; MetaNetX MNXR97822

5. Cytidine Deaminase (CYTD), EC 3.5.4.5
   Cytidine + H2O + H+ -> Ammonium + Uridine  (cytosol)
   Genes: SPAR27_RS07200
   Rhea 16072; KEGG R01878; MetaNetX MNXR97039

6. Pyrimidine-Nucleoside Phosphorylase (Uracil) (PYNP2r), EC 2.4.2.2, 2.4.2.3
   phosphate + Uridine <-> alpha-D-Ribose 1-phosphate + uracil  (cytosol)
   Genes: SPAR27_RS07190 or SPAR27_RS03900
   Rhea 24391; KEGG R01876; MetaNetX MNXR103377

7. pyrimidine nucleoside phosphorylase cytosine (PYNP1r), EC 2.4.2.2
   cytosine + alpha-D-Ribose 1-phosphate <-> Cytidine + phosphate  (cytosol)
   Genes: SPAR27_RS07190
   MetaNetX MNXR4547

Genes: SPAR27_RS07200, SPAR27_RS06765, 1159209.3.917_10.peg, 1159209.3.918_11.peg, SPAR27_RS03670, SPAR27_RS07190, SPAR27_RS03900